One subsystem of Model Exported from COBRA Toolbox (hongzhonglu/yeast_GEM_multi_omics_analysis), a genome-scale metabolic model of Saccharomyces cerevisiae S288C: 30 reactions.

reaction | equation | compartment | EC | gene rule | PMID
phosphatidate (1-16:0, 2-16:1) transport, ER membrane-mitochondrial membrane | phosphatidate (1-16:0, 2-16:1) (s_2954) <=> phosphatidate (1-16:0, 2-16:1) (s_3092) | cytoplasm | - | - | -
phosphatidate (1-16:1, 2-16:1) transport, ER membrane-mitochondrial membrane | phosphatidate (1-16:1, 2-16:1) (s_2956) <=> phosphatidate (1-16:1, 2-16:1) (s_3097) | cytoplasm | - | - | -
phosphatidate (1-18:0, 2-16:1) transport, ER membrane-mitochondrial membrane | phosphatidate (1-18:0, 2-16:1) (s_2958) <=> phosphatidate (1-18:0, 2-16:1) (s_3099) | cytoplasm | - | - | -
phosphatidate (1-18:1, 2-16:1) transport, ER membrane-mitochondrial membrane | phosphatidate (1-18:1, 2-16:1) (s_2960) <=> phosphatidate (1-18:1, 2-16:1) (s_3101) | cytoplasm | - | - | -
phosphatidate (1-16:0, 2-18:1) transport, ER membrane-mitochondrial membrane | phosphatidate (1-16:0, 2-18:1) (s_2955) <=> phosphatidate (1-16:0, 2-18:1) (s_3103) | cytoplasm | - | - | -
phosphatidate (1-16:1, 2-18:1) transport, ER membrane-mitochondrial membrane | phosphatidate (1-16:1, 2-18:1) (s_2957) <=> phosphatidate (1-16:1, 2-18:1) (s_3105) | cytoplasm | - | - | -
phosphatidyl-L-serine (1-16:0, 2-16:1) transport, ER membrane-mitochondrial membrane | phosphatidyl-L-serine (1-16:0, 2-16:1) (s_3109) <=> phosphatidyl-L-serine (1-16:0, 2-16:1) (s_3128) | cytoplasm | - | - | -
phosphatidyl-L-serine (1-16:1, 2-16:1) transport, ER membrane-mitochondrial membrane | phosphatidyl-L-serine (1-16:1, 2-16:1) (s_3110) <=> phosphatidyl-L-serine (1-16:1, 2-16:1) (s_3131) | cytoplasm | - | - | -
phosphatidyl-L-serine (1-18:0, 2-16:1) transport, ER membrane-mitochondrial membrane | phosphatidyl-L-serine (1-18:0, 2-16:1) (s_3111) <=> phosphatidyl-L-serine (1-18:0, 2-16:1) (s_3133) | cytoplasm | - | - | -
phosphatidyl-L-serine (1-18:1, 2-16:1) transport, ER membrane-mitochondrial membrane | phosphatidyl-L-serine (1-18:1, 2-16:1) (s_3112) <=> phosphatidyl-L-serine (1-18:1, 2-16:1) (s_3135) | cytoplasm | - | - | -
phosphatidyl-L-serine (1-16:0, 2-18:1) transport, ER membrane-mitochondrial membrane | phosphatidyl-L-serine (1-16:0, 2-18:1) (s_3113) <=> phosphatidyl-L-serine (1-16:0, 2-18:1) (s_3137) | cytoplasm | - | - | -
phosphatidyl-L-serine (1-16:1, 2-18:1) transport, ER membrane-mitochondrial membrane | phosphatidyl-L-serine (1-16:1, 2-18:1) (s_3114) <=> phosphatidyl-L-serine (1-16:1, 2-18:1) (s_3139) | cytoplasm | - | - | -
phosphatidyl-L-serine (1-18:0, 2-18:1) transport, ER membrane-mitochondrial membrane | phosphatidyl-L-serine (1-18:0, 2-18:1) (s_3115) <=> phosphatidyl-L-serine (1-18:0, 2-18:1) (s_3141) | cytoplasm | - | - | -
phosphatidyl-L-serine (1-18:1, 2-18:1) transport, ER membrane-mitochondrial membrane | phosphatidyl-L-serine (1-18:1, 2-18:1) (s_3116) <=> phosphatidyl-L-serine (1-18:1, 2-18:1) (s_3143) | cytoplasm | - | - | -
phosphatidylethanolamine (1-16:0, 2-16:1) transport, mitochondrial membrane-ER membrane | phosphatidylethanolamine (1-16:0, 2-16:1) (s_3130) <=> phosphatidylethanolamine (1-16:0, 2-16:1) (s_3181) | cytoplasm | - | - | -
phosphatidylethanolamine (1-16:1, 2-16:1) transport, mitochondrial membrane-ER membrane | phosphatidylethanolamine (1-16:1, 2-16:1) (s_3132) <=> phosphatidylethanolamine (1-16:1, 2-16:1) (s_3185) | cytoplasm | - | - | -
phosphatidylethanolamine (1-18:0, 2-16:1) transport, mitochondrial membrane-ER membrane | phosphatidylethanolamine (1-18:0, 2-16:1) (s_3134) <=> phosphatidylethanolamine (1-18:0, 2-16:1) (s_3187) | cytoplasm | - | - | -
phosphatidylethanolamine (1-18:1, 2-16:1) transport, mitochondrial membrane-ER membrane | phosphatidylethanolamine (1-18:1, 2-16:1) (s_3136) <=> phosphatidylethanolamine (1-18:1, 2-16:1) (s_3189) | cytoplasm | - | - | -
phosphatidylethanolamine (1-16:0, 2-18:1) transport, mitochondrial membrane-ER membrane | phosphatidylethanolamine (1-16:0, 2-18:1) (s_3138) <=> phosphatidylethanolamine (1-16:0, 2-18:1) (s_3191) | cytoplasm | - | - | -
phosphatidylethanolamine (1-16:1, 2-18:1) transport, mitochondrial membrane-ER membrane | phosphatidylethanolamine (1-16:1, 2-18:1) (s_3140) <=> phosphatidylethanolamine (1-16:1, 2-18:1) (s_3193) | cytoplasm | - | - | -
phosphatidylethanolamine (1-18:0, 2-18:1) transport, mitochondrial membrane-ER membrane | phosphatidylethanolamine (1-18:0, 2-18:1) (s_3142) <=> phosphatidylethanolamine (1-18:0, 2-18:1) (s_3195) | cytoplasm | - | - | -
phosphatidylethanolamine (1-18:1, 2-18:1) transport, mitochondrial membrane-ER membrane | phosphatidylethanolamine (1-18:1, 2-18:1) (s_3144) <=> phosphatidylethanolamine (1-18:1, 2-18:1) (s_3197) | cytoplasm | - | - | -
phosphatidylcholine (1-16:0, 2-16:1) transport, ER membrane-mitochondrial membrane | phosphatidylcholine (1-16:0, 2-16:1) (s_3207) <=> phosphatidylcholine (1-16:0, 2-16:1) (s_3296) | cytoplasm | - | - | -
phosphatidylcholine (1-16:1, 2-16:1) transport, ER membrane-mitochondrial membrane | phosphatidylcholine (1-16:1, 2-16:1) (s_3208) <=> phosphatidylcholine (1-16:1, 2-16:1) (s_3298) | cytoplasm | - | - | -
phosphatidylcholine (1-18:0, 2-16:1) transport, ER membrane-mitochondrial membrane | phosphatidylcholine (1-18:0, 2-16:1) (s_3209) <=> phosphatidylcholine (1-18:0, 2-16:1) (s_3300) | cytoplasm | - | - | -
phosphatidylcholine (1-18:1, 2-16:1) transport, ER membrane-mitochondrial membrane | phosphatidylcholine (1-18:1, 2-16:1) (s_3210) <=> phosphatidylcholine (1-18:1, 2-16:1) (s_3302) | cytoplasm | - | - | -
phosphatidylcholine (1-16:0, 2-18:1) transport, ER membrane-mitochondrial membrane | phosphatidylcholine (1-16:0, 2-18:1) (s_3211) <=> phosphatidylcholine (1-16:0, 2-18:1) (s_3304) | cytoplasm | - | - | -
phosphatidylcholine (1-16:1, 2-18:1) transport, ER membrane-mitochondrial membrane | phosphatidylcholine (1-16:1, 2-18:1) (s_3212) <=> phosphatidylcholine (1-16:1, 2-18:1) (s_3305) | cytoplasm | - | - | -
phosphatidylcholine (1-18:0, 2-18:1) transport, ER membrane-mitochondrial membrane | phosphatidylcholine (1-18:0, 2-18:1) (s_3213) <=> phosphatidylcholine (1-18:0, 2-18:1) (s_3306) | cytoplasm | - | - | -
phosphatidylcholine (1-18:1, 2-18:1) transport, ER membrane-mitochondrial membrane | phosphatidylcholine (1-18:1, 2-18:1) (s_3214) <=> phosphatidylcholine (1-18:1, 2-18:1) (s_3307) | cytoplasm | - | - | -

Subsystem: Transport [erm, mm]